A KEGG organism pathway
Organism: Caballeronia sp. NK8 (Prokaryotes > Bacteria > Betaproteobacteria > Caballeronia)
The steps and any description are KEGG's general ones. This genome's genes are matched to them by orthology.

Interactions and regulation (reference wiring, genes placed by orthology):
- cheA activates cheY group (cheY, NK8_01230 [cheY], NK8_69720 [cheY], NK8_84810 [cheY]), NK8_01290 [cheB]/NK8_42020 [cheB]/NK8_72640 [cheBR] and NK8_33800 [cheV] by phosphorylation.
- NK8_01290 [cheB]/NK8_42020 [cheB]/NK8_72640 [cheBR] activates and inhibits NK8_00560 [mcp] group (NK8_00560 [mcp], NK8_18750 [mcp], NK8_31960 [mcp], NK8_36940 [mcp], NK8_40970 [mcp], NK8_57480 [mcp], NK8_59170 [mcp], NK8_01260 [tsr], NK8_14420 [tsr], NK8_29380 [tsr], NK8_51020 [tsr], NK8_53970 [tsr], NK8_69730 [tsr], NK8_82400 [tsr], NK8_84820 [tsr]) and NK8_42440 [aer]/NK8_82140 [aer] by demethylation.
- NK8_42440 [aer]/NK8_82140 [aer] activates the complex of cheW + cheA.
- NK8_00560 [mcp] group activates the complex of cheW + cheA.
- cheY group acts indirectly on the complex of fliN + fliM + fliG.
- cheY group dissociates from NK8_42320 [cheC].
- NK8_42320 [cheC] binds cheD.
- cheD activates NK8_00560 [mcp] group and NK8_42440 [aer]/NK8_82140 [aer].
- The complex of fliN + fliM + fliG acts indirectly on the complex of motA + motB.
- NK8_01270 [cheR]/NK8_42030 [cheR]/NK8_72640 [cheBR] activates and inhibits NK8_00560 [mcp] group and NK8_42440 [aer]/NK8_82140 [aer] by methylation.
- cheZ inhibits cheY group by dephosphorylation.
- fliN inhibits cheY group by dephosphorylation.
- D-Ribose activates NK8_14370 [rbsB] group (NK8_14370 [rbsB], NK8_29280 [rbsB], NK8_30050 [rbsB], NK8_32320 [rbsB], NK8_40560 [rbsB], NK8_49040 [rbsB], NK8_50860 [rbsB], NK8_52930 [rbsB], NK8_59300 [rbsB], NK8_64650 [rbsB], NK8_64710 [rbsB]).
- Dipeptide activates NK8_00960 [dppA]/NK8_26940 [dppA]/NK8_53000 [dppA].
- Serine activates NK8_01260 [tsr] group (NK8_01260 [tsr], NK8_14420 [tsr], NK8_29380 [tsr], NK8_51020 [tsr], NK8_53970 [tsr], NK8_69730 [tsr], NK8_82400 [tsr], NK8_84820 [tsr]).
- NK8_01260 [tsr] group activates the complex of cheW + cheA.

Genes:
- NK8_00560: MCP four helix bundle domain-containing protein [K03406]
- NK8_18750: MCP four helix bundle domain-containing protein [K03406]
- NK8_31960: cache domain-containing protein [K03406]
- NK8_36940: MCP four helix bundle domain-containing protein [K03406]
- NK8_40970: cache domain-containing protein [K03406]
- NK8_57480: MCP four helix bundle domain-containing protein [K03406]
- NK8_59170: Cache 3/Cache 2 fusion domain-containing protein [K03406]
- NK8_01260: Tar ligand binding domain-containing protein [K05874]
- NK8_14420: Tar ligand binding domain-containing protein [K05874]
- NK8_29380: Tar ligand binding domain-containing protein [K05874]
- NK8_51020: Tar ligand binding domain-containing protein [K05874]
- NK8_53970: Tar ligand binding domain-containing protein [K05874]
- NK8_69730: Tar ligand binding domain-containing protein [K05874]
- NK8_82400: Tar ligand binding domain-containing protein [K05874]
- NK8_84820: Tar ligand binding domain-containing protein [K05874]
- NK8_42440: PAS domain-containing protein [K03776]
- NK8_82140: PAS domain S-box protein [K03776]
- NK8_14370: substrate-binding domain-containing protein [K10439]
- NK8_29280: substrate-binding domain-containing protein [K10439]
- NK8_30050: substrate-binding domain-containing protein [K10439]
- NK8_32320: substrate-binding domain-containing protein [K10439]
- NK8_40560: ABC transporter substrate-binding protein [K10439]
- NK8_49040: substrate-binding domain-containing protein [K10439]
- NK8_50860: substrate-binding domain-containing protein [K10439]
- NK8_52930: sugar ABC transporter substrate-binding protein [K10439]
- NK8_59300: substrate-binding domain-containing protein [K10439]
- NK8_64650: substrate-binding domain-containing protein [K10439]
- NK8_64710: substrate-binding domain-containing protein [K10439]
- NK8_00960: ABC transporter substrate-binding protein [K12368]
- NK8_26940: ABC transporter substrate-binding protein [K12368]
- NK8_53000: ABC transporter substrate-binding protein [K12368]
- cheA (NK8_01240): chemotaxis protein CheA [K03407; EC 2.7.13.3]
- cheW (NK8_01250): chemotaxis protein CheW [K03408]
- NK8_01230: response regulator [K03413]
- cheY (NK8_01300): chemotaxis protein CheY [K03413]
- NK8_69720: response regulator [K03413]
- NK8_84810: response regulator [K03413]
- NK8_42320: chemotaxis protein [K03410]
- cheZ (NK8_01310): protein phosphatase CheZ [K03414]
- NK8_01290: chemotaxis-specific protein-glutamate methyltransferase CheB [K03412; EC 3.1.1.61, 3.5.1.44]
- NK8_42020: chemotaxis protein CheB [K03412; EC 3.1.1.61, 3.5.1.44]
- NK8_72640: hypothetical protein [K13924; EC 2.1.1.80, 3.1.1.61]
- NK8_33800: chemotaxis protein CheV [K03415]
- cheD (NK8_01280): chemoreceptor glutamine deamidase CheD [K03411; EC 3.5.1.44]
- NK8_01270: chemotaxis protein CheR [K00575; EC 2.1.1.80]
- NK8_42030: protein-glutamate O-methyltransferase CheR [K00575; EC 2.1.1.80]
- fliG (NK8_27090): flagellar motor switch protein FliG [K02410]
- fliM (NK8_27150): flagellar motor switch protein FliM [K02416]
- fliN (NK8_27160): flagellar motor switch protein FliN [K02417]
- motA (NK8_01210): flagellar motor stator protein MotA [K02556]
- motA (NK8_34140): flagellar motor stator protein MotA [K02556]
- motB (NK8_01220): flagellar motor protein MotB [K02557]
- motB (NK8_34130): flagellar motor protein MotB [K02557]

Name of this pathway: Bacterial chemotaxis - Caballeronia sp. NK8
KEGG pathway cabk02030
Class: Cellular Processes > Cell motility
